One subsystem of Lactobacillus plantarum strain A3 (Tjmoutinho/Lactobacillus), a genome-scale metabolic model of Lactiplantibacillus plantarum: 13 reactions and 21 genes.
The model file names no subsystems; reactions are grouped by the subsystem or pathway that their identifiers have in BiGG, VMH, KEGG or MetaCyc, so a group may be only a fragment of its pathway.

1. ATP:D-ribose 5-phosphotransferase, EC 2.7.1.15
   ATP + D-Ribose <=> ADP + H+ + ribose-5-phosphate  (cytosol)
   Genes: 1590_._339_._peg_._1659 or 1590_._339_._peg_._2256

2. ATP:D-ribose-5-phosphate diphosphotransferase, EC 2.7.6.1
   ATP + ribose-5-phosphate <=> AMP + H+ + PRPP  (cytosol)
   Genes: 1590_._339_._peg_._2663 or 1590_._339_._peg_._764

3. Sedoheptulose-7-phosphate:D-glyceraldehyde-3-phosphate glycolaldehyde transferase, EC 2.2.1.1
   Glyceraldehyde3-phosphate + Sedoheptulose7-phosphate <=> ribose-5-phosphate + D-Xylulose5-phosphate  (cytosol)
   Genes: 1590_._339_._peg_._1555 or 1590_._339_._peg_._826

4. D-Ribose 1,5-phosphomutase, EC 5.4.2.2, 5.4.2.7
   Ribose 1-phosphate <=> ribose-5-phosphate  (cytosol)
   Genes: 1590_._339_._peg_._1711 or 1590_._339_._peg_._1743

5. D-Ribulose-5-phosphate 3-epimerase, EC 5.1.3.1
   D-Ribulose5-phosphate <=> D-Xylulose5-phosphate  (cytosol)
   Genes: (1590_._339_._peg_._1557 or 1590_._339_._peg_._270) or 1590_._339_._peg_._925

6. D-Xylulose 5-phosphate D-glyceraldehyde-3-phosphate-lyase (adding phosphate; acetyl-phosphate-forming), EC 4.1.2.22, 4.1.2.9
   Phosphate + D-Xylulose5-phosphate => H2O + Glyceraldehyde3-phosphate + Acetylphosphate  (cytosol)
   Genes: 1590_._339_._peg_._1568 or 1590_._339_._peg_._2955

7. sedoheptulose-7-phosphate:D-glyceraldehyde-3-phosphate glyceronetransferase, EC 2.2.1.2
   Glyceraldehyde3-phosphate + Sedoheptulose7-phosphate <=> D-fructose-6-phosphate + D-Erythrose4-phosphate  (cytosol)
   Genes: 1590_._339_._peg_._1556 or 1590_._339_._peg_._1619

8. ATP:2-dehydro-3-deoxy-D-gluconate 6-phosphotransferase, EC 2.7.1.178, 2.7.1.45
   ATP + 2-keto-3-deoxygluconate <=> ADP + H+ + 2-Keto-3-deoxy-6-phosphogluconate  (cytosol)
   Genes: 1590_._339_._peg_._1783

9. Deoxyribokinase, EC 2.7.1.15
   ADP + H+ + deoxyribose-5-phosphate <=> ATP + Thyminose  (cytosol)
   Genes: 1590_._339_._peg_._1659 or 1590_._339_._peg_._2256

10. ATP:D-Gluconate 6-phosphotransferase, EC 2.7.1.12
   ATP + GLCN <=> ADP + H+ + 6-Phospho-D-gluconate  (cytosol)
   Genes: 1590_._339_._peg_._1293 or 1590_._339_._peg_._1293

11. 6-Phospho-D-gluconate:NADP+ 2-oxidoreductase (decarboxylating), EC 1.1.1.351, 1.1.1.44
   NADP + 6-Phospho-D-gluconate => NADPH + CO2 + D-Ribulose5-phosphate  (cytosol)
   Genes: 1590_._339_._peg_._1294 or 1590_._339_._peg_._198

12. beta-D-Glucose-6-phosphate:NADP+ 1-oxoreductase, EC 1.1.1.49
   NADP + beta-D-Glucose 6-phosphate <=> NADPH + H+ + 6-phospho-D-glucono-1-5-lactone  (cytosol)
   Genes: 1590_._339_._peg_._2975

13. 6-Phospho-D-glucono-1,5-lactone lactonohydrolase, EC 3.1.1.31
   H2O + 6-phospho-D-glucono-1-5-lactone => H+ + 6-Phospho-D-gluconate  (cytosol)
   Genes: 1590_._339_._peg_._1894

Subsystem: Pentose phosphate pathway